One subsystem of AGORA 1.03 Dysgonomonas gadei ATCC BAA-286, a genome-scale metabolic model of Dysgonomonas gadei ATCC BAA-286: 3 reactions and 4 genes.

- CO2 + H2O <-> H+ + Bicarbonate in the cytosol. Carboxylic Acid Dissociation, encoded by g.3127.peg.1637 or g.3127.peg.1884 or g.3127.peg.2266.
- H2O + triphosphate(5-) -> H+ + phosphate + Diphosphate in the cytosol. Inorganic Triphosphatase (EC 3.6.1.25), no gene assigned.
- Hydrogen peroxide + methanol -> formaldehyde + 2 H2O in the cytosol. Peroxidase (Multiple Substrates) (EC 1.11.1.21, 1.11.1.6, 1.11.1.7), encoded by g.3127.peg.1455.

Genes: g.3127.peg.1637, g.3127.peg.1884, g.3127.peg.2266, g.3127.peg.1455

Subsystem: Miscellaneous